# Cardiolipin Biosynthesis CL(i-14:0/i-17:0/i-17:0/a-25:0)[rac] (PW549978)

Organism: Mus musculus
Category: Metabolic
Propagated by homology from PW477387

## Description
Cardiolipin (CL) is an important component of the inner mitochondrial membrane where it constitutes about 20% of the total lipid composition. It is essential for the optimal function of numerous enzymes that are involved in mitochondrial energy metabolism (Wikipedia). Cardiolipin biosynthesis occurs mainly in the mitochondria, but there also exists an alternative synthesis route for CDP-diacylglycerol that takes place in the endoplasmic reticulum. This second route may supplement this pathway. All membrane-localized enzymes are coloured dark green in the image. First, dihydroxyacetone phosphate (or glycerone phosphate) from glycolysis is used by the cytosolic enzyme glycerol-3-phosphate dehydrogenase [NAD(+)] to synthesize sn-glycerol 3-phosphate. Second, the mitochondrial outer membrane enzyme glycerol-3-phosphate acyltransferase esterifies an acyl-group to the sn-1 position of sn-glycerol 3-phosphate to form 1-acyl-sn-glycerol 3-phosphate (lysophosphatidic acid or LPA). Third, the enzyme 1-acyl-sn-glycerol-3-phosphate acyltransferase converts LPA into phosphatidic acid (PA or 1,2-diacyl-sn-glycerol 3-phosphate) by esterifying an acyl-group to the sn-2 position of the glycerol backbone. PA is then transferred to the inner mitochondrial membrane to continue cardiolipin synthesis. Fourth, magnesium-dependent phosphatidate cytidylyltransferase catalyzes the conversion of PA into CDP-diacylglycerol. Fifth, CDP-diacylglycerol--glycerol-3-phosphate 3-phosphatidyltransferase synthesizes phosphatidylglycerophosphate (PGP). Sixth, phosphatidylglycerophosphatase and protein-tyrosine phosphatase dephosphorylates PGP to form phosphatidylglycerol (PG). Last, cardiolipin synthase catalyzes the synthesis of cardiolipin by transferring a phosphatidyl group from a second CDP-diacylglycerol to PG. It requires a divalent metal cation cofactor.

## Proteins
Glycerol-3-phosphate dehydrogenase [NAD(+)], cytoplasmic (Gpd1, P13707); Glycerol-3-phosphate dehydrogenase [NAD(+)], cytoplasmic (Gpd1, Q5DTS5); 1-Acyl-sn-glycerol-3-phosphate acyltransferase epsilon (Agpat5, Q9D1E8); 1-acyl-sn-glycerol-3-phosphate acyltransferase epsilon (Agpat5, Q8CGN6); Phosphatidate cytidylyltransferase 2 (Cds2, Q99L43); Phosphatidate cytidylyltransferase 2 (Cds2, Q6NSU1); CDP-diacylglycerol--glycerol-3-phosphate 3-phosphatidyltransferase, mitochondrial (Pgs1, Q8BHF7); CDP-diacylglycerol--glycerol-3-phosphate 3-phosphatidyltransferase, mitochondrial (Pgs1, Q8R4R7); Phosphatidylglycerophosphatase and protein-tyrosine phosphatase 1 (Ptpmt1, Q66GT5); Phosphatidylglycerophosphatase and protein-tyrosine phosphatase 1 (Ptpmt1, Q9D622); Glycerol-3-phosphate acyltransferase; Cardiolipin synthase

## Genes in the diagram
Gpam, Crls1

## Metabolites
CDP-DG(i-14:0/i-17:0); CDP-DG(i-17:0/a-25:0); Coenzyme A; Cytidine monophosphate; Cytidine triphosphate; Dihydroxyacetone phosphate; Glycerol 3-phosphate; Hydrogen Ion; Isoheptadecanoyl-CoA; Isotetradecanoyl-CoA; LysoPA(i-14:0/0:0); NAD; NADH; PA(i-14:0/i-17:0); PG(16:0/16:0); PGP(i-14:0/i-17:0); Phosphate; Pyrophosphate; Water

## Reactions among these elements
1. Dihydroxyacetone phosphate + NADH => Glycerol 3-phosphate + NAD; catalysed by Glycerol-3-phosphate dehydrogenase [NAD(+)], cytoplasmic (Gpd1)
2. Isotetradecanoyl-CoA + Glycerol 3-phosphate => Coenzyme A + LysoPA(i-14:0/0:0); catalysed by Glycerol-3-phosphate acyltransferase
3. LysoPA(i-14:0/0:0) + Isoheptadecanoyl-CoA => PA(i-14:0/i-17:0) + Coenzyme A; catalysed by 1-Acyl-sn-glycerol-3-phosphate acyltransferase epsilon
4. Cytidine triphosphate + PA(i-14:0/i-17:0) => Pyrophosphate + CDP-DG(i-14:0/i-17:0); catalysed by Phosphatidate cytidylyltransferase 2
5. CDP-DG(i-14:0/i-17:0) + Glycerol 3-phosphate => PGP(i-14:0/i-17:0) + Cytidine monophosphate; catalysed by CDP-diacylglycerol--glycerol-3-phosphate 3-phosphatidyltransferase, mitochondrial